Aromatic Compounds Degradation, Nicotinic acid pathway in an organism or community that the file does not name
Subsystem of SRR9222460.asm1 (Gibbons-Lab/2021_microbiome_course_data), a genome-scale metabolic model of an organism or community that the file does not name. It holds 6 reactions and 2 genes.
The model file names no subsystems; reactions are grouped by the subsystem or pathway that their identifiers have in BiGG, VMH, KEGG or MetaCyc, so a group may be only a fragment of its pathway.

1. Nicotinic acid 6 Hydroxylase (NACHY)
   Nicotinate + 0.5 O2 => 6-Hydroxynicotinate  (cytosol)
   Genes: k141_122_426 and k141_122_427
   MetaNetX MNXR101859

2. 6 hydroxynicotinic acid monooxygenase (6HNACMO), EC 1.14.13.114
   6-Hydroxynicotinate + 2 H+ + NADH + O2 => CO2 + 2,5-Dihydroxypyridine + H2O + NAD+  (cytosol)
   Rhea 27333, 27334; KEGG R08764; MetaNetX MNXR95097

3. 2 5 dihydroxypyridine dioxygenase (PYRDOX), EC 1.13.11.9
   2,5-Dihydroxypyridine + O2 => H+ + N-Formyl maleamic acid  (cytosol)
   Rhea 27522, 27523; KEGG R09125; MetaNetX MNXR103381

4. N Formyl maleate deformylase (NFMLDF), EC 3.5.1.106
   H2O + N-Formyl maleamic acid => Formate + H+ + Maleamate  (cytosol)
   Rhea 30843, 30844; KEGG R09126; MetaNetX MNXR101944

5. Pyrazinamidase (PYRZAM), EC 3.5.1.107
   H2O + Maleamate => Maleate + Ammonium  (cytosol)
   Rhea 27385, 27386; KEGG R03540; MetaNetX MNXR101345

6. Maleate cis trans isomerase (MALEI), EC 5.2.1.1
   Maleate <=> Fumarate  (cytosol)
   Rhea 13169, 13170; KEGG R01087; MetaNetX MNXR101342